Pathway: Nucleotide metabolism - Salmonella enterica subsp. enterica serovar Typhimurium UK-1
KEGG pathway sej01232
Organism: Salmonella enterica subsp. enterica serovar Typhimurium UK-1 (Prokaryotes > Bacteria > Enterobacteria > Salmonella)
The steps and any description are KEGG's general ones. This genome's genes are matched to them by orthology.
Class: Pathway map

[Deoxyribonucleotide biosynthesis, ADP/GDP/CDP/UDP => dATP/dGTP/dCTP/dUTP (module M00053, complete in this genome)]
1) ADP => dADP. dADP + Thioredoxin disulfide + H2O <=> Thioredoxin + ADP (R02017, EC 1.17.4.1). Catalysed by ribonucleoside-diphosphate reductase alpha chain: nrdA (STMUK_2307), nrdE (STMUK_2796); ribonucleoside-diphosphate reductase beta chain: nrdB (STMUK_2308), nrdF (STMUK_2797).
2) dADP <=> dATP. ATP + dADP <=> ADP + dATP (R01137, EC 2.7.4.6). Catalysed by nucleoside-diphosphate kinase: ndk (STMUK_2558).
3) New starting compound: GDP => dGDP. dGDP + Thioredoxin disulfide + H2O <=> GDP + Thioredoxin (R02019, EC 1.17.4.1). Catalysed by ribonucleoside-diphosphate reductase alpha chain: nrdA, nrdE; ribonucleoside-diphosphate reductase beta chain: nrdB, nrdF.
4) dGDP <=> dGTP. ATP + dGDP <=> ADP + dGTP (R01857, EC 2.7.4.6). Catalysed by nucleoside-diphosphate kinase: ndk.
5) New starting compound: CDP => dCDP. dCDP + Thioredoxin disulfide + H2O <=> Thioredoxin + CDP (R02024, EC 1.17.4.1). Catalysed by ribonucleoside-diphosphate reductase alpha chain: nrdA, nrdE; ribonucleoside-diphosphate reductase beta chain: nrdB, nrdF.
6) dCDP <=> dCTP. ATP + dCDP <=> ADP + dCTP (R02326, EC 2.7.4.6). Catalysed by nucleoside-diphosphate kinase: ndk.
7) New starting compound: UDP <=> dUDP. dUDP + Thioredoxin disulfide + H2O <=> Thioredoxin + UDP (R02018, EC 1.17.4.1). Catalysed by ribonucleoside-diphosphate reductase alpha chain: nrdA, nrdE; ribonucleoside-diphosphate reductase beta chain: nrdB, nrdF.
8) dUDP <=> dUTP. ATP + dUDP <=> ADP + dUTP (R02331, EC 2.7.4.6). Catalysed by nucleoside-diphosphate kinase: ndk.

[Pyrimidine deoxyribonucleotide biosynthesis, UDP => dTTP (module M00938, complete in this genome)]
1) UDP <=> dUDP. Reaction R02018 (nrdA, nrdE, nrdB, nrdF), as in step 7 of module M00053.
2) dUDP <=> dUTP. Reaction R02331 (ndk), as in step 8 of module M00053.
3) dUTP => dUMP. dUTP + H2O <=> dUMP + Diphosphate (R02100, EC 3.6.1.23). Catalysed by dUTP diphosphatase: dut (STMUK_3717).
4) dUMP => dTMP. dUMP + 5,10-Methylenetetrahydrofolate <=> Dihydrofolate + dTMP (R02101, EC 2.1.1.45). Catalysed by thymidylate synthase: thyA (STMUK_2989).
5) dTMP => dTDP. ATP + dTMP <=> ADP + dTDP (R02094, EC 2.7.4.9). Catalysed by dTMP kinase: tmk (STMUK_1168).
6) dTDP <=> dTTP. ATP + dTDP <=> ADP + dTTP (R02093, EC 2.7.4.6). Catalysed by nucleoside-diphosphate kinase: ndk.

[Guanine ribonucleotide biosynthesis, IMP => GDP,GTP (module M00050, complete in this genome)]
1) IMP => Xanthosine 5'-phosphate. IMP + NAD+ + H2O <=> Xanthosine 5'-phosphate + NADH + H+ (R01130, EC 1.1.1.205). Catalysed by IMP dehydrogenase: guaB (STMUK_2543).
2) Xanthosine 5'-phosphate => GMP. ATP + Xanthosine 5'-phosphate + Ammonia <=> AMP + Diphosphate + GMP (R01230, EC 6.3.5.2). Catalysed by GMP synthase (glutamine-hydrolysing): yfeJ (STMUK_2469), guaA (STMUK_2542). Alternatively: ATP + Xanthosine 5'-phosphate + L-Glutamine + H2O <=> AMP + Diphosphate + GMP + L-Glutamate (R01231, EC 6.3.5.2). Catalysed by GMP synthase (glutamine-hydrolysing): yfeJ, guaA.
3) GMP <=> GDP. ATP + GMP <=> ADP + GDP (R00332, EC 2.7.4.8). Catalysed by guanylate kinase: gmk (STMUK_3726).
4) GDP <=> GTP. ATP + GDP <=> ADP + GTP (R00330, EC 2.7.4.6). Catalysed by nucleoside-diphosphate kinase: ndk.

[Pyrimidine ribonucleotide biosynthesis, UMP => UDP/UTP,CDP/CTP (module M00052, complete in this genome)]
1) UMP <=> UDP. ATP + UMP <=> ADP + UDP (R00158, EC 2.7.4.22). Catalysed by uridylate kinase: pyrH (STMUK_0220).
2) UDP <=> UTP. ATP + UDP <=> ADP + UTP (R00156, EC 2.7.4.6). Catalysed by nucleoside-diphosphate kinase: ndk.
3) UTP => CTP. ATP + UTP + Ammonia <=> ADP + Orthophosphate + CTP (R00571, EC 6.3.4.2). Catalysed by CTP synthase: pyrG (STMUK_2942). Alternatively: ATP + UTP + L-Glutamine + H2O <=> ADP + Orthophosphate + CTP + L-Glutamate (R00573, EC 6.3.4.2). Catalysed by CTP synthase: pyrG.
4) CTP <=> CDP. ATP + CDP <=> ADP + CTP (R00570, EC 2.7.4.6). Catalysed by nucleoside-diphosphate kinase: ndk.

[Adenine ribonucleotide biosynthesis, IMP => ADP,ATP (module M00049, complete in this genome)]
1) IMP => N6-(1,2-Dicarboxyethyl)-AMP. GTP + IMP + L-Aspartate <=> GDP + Orthophosphate + N6-(1,2-Dicarboxyethyl)-AMP (R01135, EC 6.3.4.4). Catalysed by adenylosuccinate synthase: purA (STMUK_4351).
2) N6-(1,2-Dicarboxyethyl)-AMP => AMP. N6-(1,2-Dicarboxyethyl)-AMP <=> Fumarate + AMP (R01083, EC 4.3.2.2). Catalysed by adenylosuccinate lyase: purB (STMUK_1200).
3) AMP <=> ADP. ATP + AMP <=> 2 ADP (R00127, EC 2.7.4.3). Catalysed by adenylate kinase: adk (STMUK_0495).
4) ADP <=> ATP. ATP + NDP <=> ADP + Nucleoside triphosphate (R00331, EC 2.7.4.6). Catalysed by nucleoside-diphosphate kinase: ndk.

[Adenine ribonucleotide degradation, AMP => Urate (module M00958, partly present)]
1) AMP => IMP. Reaction R00181. No gene is listed for this step.
2) IMP => Inosine. IMP + H2O <=> Inosine + Orthophosphate (R01126, EC 3.1.3.5, 3.1.3.-). Catalysed by 5'-nucleotidase: nagD (STMUK_0686); 5'/3'-nucleotidase: surE (STMUK_2916); 5'-nucleotidase / UDP-sugar diphosphatase: ushA (STMUK_0501); GMP/IMP 5'-nucleotidase: yrfG (STMUK_3482).
3) From the substrate of step 1: AMP => Adenosine. AMP + H2O <=> Adenosine + Orthophosphate (R00183, EC 3.1.3.5). Catalysed by 5'-nucleotidase: nagD; 5'/3'-nucleotidase: surE; 5'-nucleotidase / UDP-sugar diphosphatase: ushA.
4) Adenosine => Inosine. Adenosine + H2O <=> Inosine + Ammonia (R01560, EC 3.5.4.4). Catalysed by adenosine deaminase: add (STMUK_1429); purine-nucleoside/S-methyl-5'-thioadenosine phosphorylase / adenosine deaminase: yfiH (STMUK_2697).
5) Inosine <=> Hypoxanthine. Inosine + Orthophosphate <=> Hypoxanthine + alpha-D-Ribose 1-phosphate (R01863, EC 2.4.2.1). Catalysed by purine-nucleoside phosphorylase: STMUK_2454; purine-nucleoside phosphorylase: deoD (STMUK_4557); purine-nucleoside/S-methyl-5'-thioadenosine phosphorylase / adenosine deaminase: yfiH; purine/pyrimidine-nucleoside phosphorylase: yaiE (STMUK_0397).
6) Hypoxanthine => Xanthine. Reaction R01768 or R01769. No gene is listed for this step.
7) Xanthine => Urate. Reaction R02103 or R02107. No gene is listed for this step.

[Guanine ribonucleotide degradation, GMP => Urate (module M00959, partly present)]
1) GMP => Guanosine. GMP + H2O <=> Guanosine + Orthophosphate (R01227, EC 3.1.3.5, 3.1.3.-). Catalysed by 5'-nucleotidase: nagD; 5'/3'-nucleotidase: surE; 5'-nucleotidase / UDP-sugar diphosphatase: ushA; GMP/IMP 5'-nucleotidase: yrfG.
2) Guanosine <=> Guanine. Guanosine + Orthophosphate <=> Guanine + alpha-D-Ribose 1-phosphate (R02147, EC 2.4.2.1). Catalysed by purine-nucleoside phosphorylase: STMUK_2454; purine-nucleoside phosphorylase: deoD; purine-nucleoside/S-methyl-5'-thioadenosine phosphorylase / adenosine deaminase: yfiH; purine/pyrimidine-nucleoside phosphorylase: yaiE.
3) Guanine => Xanthine. Reaction R01676. No gene is listed for this step.
4) Xanthine => Urate. Reaction R02103 or R02107. No gene is listed for this step.

[Further reactions]
* AMP => Adenine. AMP + H2O <=> Adenine + D-Ribose 5-phosphate (R00182, EC 3.2.2.4). Catalysed by AMP nucleosidase: amn (STMUK_2039); pyrimidine/purine-5'-nucleotide nucleosidase: ygdH (STMUK_2957).
* Adenine <=> AMP. AMP + Diphosphate <=> Adenine + 5-Phospho-alpha-D-ribose 1-diphosphate (R00190, EC 2.4.2.7). Catalysed by adenine phosphoribosyltransferase: apt (STMUK_0490).
* Hypoxanthine => IMP. IMP + Diphosphate <=> Hypoxanthine + 5-Phospho-alpha-D-ribose 1-diphosphate (R01132, EC 2.4.2.8). Catalysed by hypoxanthine phosphoribosyltransferase: hpt (STMUK_0172).
* GMP => IMP. IMP + Ammonia + NADP+ <=> GMP + NADPH + H+ (R01134, EC 1.7.1.7). Catalysed by GMP reductase: guaC (STMUK_0143).
* dGTP => Deoxyguanosine. dGTP + H2O <=> Deoxyguanosine + Triphosphate (R01856, EC 3.1.5.1). Catalysed by dGTPase: dgt (STMUK_0210).
* dGMP => Deoxyguanosine. dGMP + H2O <=> Deoxyguanosine + Orthophosphate (R01968, EC 3.1.3.5, 3.1.3.89). Catalysed by 5'-nucleotidase: nagD; 5'/3'-nucleotidase: surE; 5'-nucleotidase: STMUK_2023; 5'-deoxynucleotidase: STMUK_2362; 5'-nucleotidase / UDP-sugar diphosphatase: ushA.
* Deoxyguanosine <=> Guanine. Deoxyguanosine + Orthophosphate <=> Guanine + 2-Deoxy-D-ribose 1-phosphate (R01969, EC 2.4.2.1). Catalysed by purine-nucleoside phosphorylase: STMUK_2454; purine-nucleoside phosphorylase: deoD.
* Guanine => GMP. GMP + Diphosphate <=> Guanine + 5-Phospho-alpha-D-ribose 1-diphosphate (R01229, EC 2.4.2.22, 2.4.2.8). Catalysed by hypoxanthine phosphoribosyltransferase: hpt; xanthine phosphoribosyltransferase: gpt (STMUK_0324).
* dGMP <=> dGDP. ATP + dGMP <=> ADP + dGDP (R02090, EC 2.7.4.8). Catalysed by guanylate kinase: gmk.
* CMP => Cytosine. CMP + H2O <=> Cytosine + D-Ribose 5-phosphate (R00510, EC 3.2.2.10). Catalysed by pyrimidine/purine-5'-nucleotide nucleosidase: ygdH.
* Cytosine => Uracil. Cytosine + H2O <=> Uracil + Ammonia (R00974, EC 3.5.4.1). Catalysed by cytosine/creatinine deaminase: STMUK_3320.
* Uracil => UMP. UMP + Diphosphate <=> Uracil + 5-Phospho-alpha-D-ribose 1-diphosphate (R00966, EC 2.4.2.9). Catalysed by uracil phosphoribosyltransferase: upp (STMUK_2530).
* UMP => Uridine. UMP + H2O <=> Uridine + Orthophosphate (R00963, EC 3.1.3.5, 3.1.3.-). Catalysed by 5'-nucleotidase: nagD; 5'/3'-nucleotidase: surE; pyrimidine 5'-nucleotidase: yjjG (STMUK_4546); 5'-nucleotidase / UDP-sugar diphosphatase: ushA.
* Uridine => UMP. ATP + Uridine <=> ADP + UMP (R00964, EC 2.7.1.48). Catalysed by uridine kinase: udk (STMUK_2152).
* UMP => Uracil. UMP + H2O <=> Uracil + D-Ribose 5-phosphate (R12955, EC 3.2.2.10). Catalysed by pyrimidine/purine-5'-nucleotide nucleosidase: ygdH.
* Uridine => UMP. GTP + Uridine <=> GDP + UMP (R00968, EC 2.7.1.48). Catalysed by uridine kinase: udk.
* Uridine => Uracil. Uridine + H2O <=> Uracil + D-Ribose (R01080, EC 3.2.2.3, 3.2.2.8). Catalysed by pyrimidine-specific ribonucleoside hydrolase: rihA (STMUK_0666); non-specific riboncleoside hydrolase: rihC (STMUK_0052).
* Uridine <=> Uracil. Uridine + Orthophosphate <=> Uracil + alpha-D-Ribose 1-phosphate (R01876, EC 2.4.2.2, 2.4.2.3). Catalysed by uridine phosphorylase: udp (STMUK_3953); purine/pyrimidine-nucleoside phosphorylase: yaiE.
* CMP => Cytidine. CMP + H2O <=> Cytidine + Orthophosphate (R00511, EC 3.1.3.5, 3.1.3.-). Catalysed by 5'-nucleotidase: nagD; 5'/3'-nucleotidase: surE; pyrimidine 5'-nucleotidase: yjjG; 5'-nucleotidase / UDP-sugar diphosphatase: ushA.
* Cytidine => CMP. ATP + Cytidine <=> ADP + CMP (R00513, EC 2.7.1.48). Catalysed by uridine kinase: udk.
* CMP <=> CDP. ATP + CMP <=> ADP + CDP (R00512, EC 2.7.4.25). Catalysed by CMP/dCMP kinase: cmk (STMUK_0946).
* Cytidine => CMP. GTP + Cytidine <=> GDP + CMP (R00517, EC 2.7.1.48). Catalysed by uridine kinase: udk.
* Cytidine => Uridine. Cytidine + H2O <=> Uridine + Ammonia (R01878, EC 3.5.4.5). Catalysed by cytidine deaminase: cdd (STMUK_2213).
* Cytidine => Cytosine. Cytidine + H2O <=> Cytosine + D-Ribose (R02137, EC 3.2.2.8). Catalysed by pyrimidine-specific ribonucleoside hydrolase: rihA; non-specific riboncleoside hydrolase: rihC.
* Cytidine <=> Cytosine. Cytidine + Orthophosphate <=> Cytosine + alpha-D-Ribose 1-phosphate (R02296, EC 2.4.2.2). Catalysed by purine/pyrimidine-nucleoside phosphorylase: yaiE.
* dCTP => dCMP. dCTP + H2O <=> dCMP + Diphosphate (R01668, EC 3.6.1.65). Catalysed by (d)CTP diphosphatase: STMUK_1268.
* dUMP => dUDP. ATP + dUMP <=> ADP + dUDP (R02098, EC 2.7.4.9). Catalysed by dTMP kinase: tmk.
* dUMP => Deoxyuridine. dUMP + H2O <=> Deoxyuridine + Orthophosphate (R02102, EC 3.1.3.5, 3.1.3.89, 3.1.3.-). Catalysed by 5'-nucleotidase: nagD; 5'/3'-nucleotidase: surE; 5'-nucleotidase: STMUK_2023; 5'-deoxynucleotidase: STMUK_2362; pyrimidine 5'-nucleotidase: yjjG; 5'-nucleotidase / UDP-sugar diphosphatase: ushA.
* Deoxyuridine => dUMP. ATP + Deoxyuridine <=> ADP + dUMP (R02099, EC 2.7.1.21). Catalysed by thymidine kinase: tdk (STMUK_1723).
* dCMP => Deoxycytidine. dCMP + H2O <=> Deoxycytidine + Orthophosphate (R01664, EC 3.1.3.5, 3.1.3.89, 3.1.3.-). Catalysed by 5'-nucleotidase: nagD; 5'/3'-nucleotidase: surE; 5'-nucleotidase: STMUK_2023; 5'-deoxynucleotidase: STMUK_2362; pyrimidine 5'-nucleotidase: yjjG; 5'-nucleotidase / UDP-sugar diphosphatase: ushA.
* dCMP <=> dCDP. ATP + dCMP <=> ADP + dCDP (R01665, EC 2.7.4.25). Catalysed by CMP/dCMP kinase: cmk.
* Deoxycytidine => Deoxyuridine. Deoxycytidine + H2O <=> Deoxyuridine + Ammonia (R02485, EC 3.5.4.5). Catalysed by cytidine deaminase: cdd.
* dCTP => dUTP. dCTP + H2O <=> dUTP + Ammonia (R02325, EC 3.5.4.13). Catalysed by dCTP deaminase: dcd (STMUK_2151).
* dTMP => Thymidine. dTMP + H2O <=> Thymidine + Orthophosphate (R01569, EC 3.1.3.5, 3.1.3.89, 3.1.3.-). Catalysed by 5'-nucleotidase: nagD; 5'/3'-nucleotidase: surE; 5'-nucleotidase: STMUK_2023; 5'-deoxynucleotidase: STMUK_2362; pyrimidine 5'-nucleotidase: yjjG; 5'-nucleotidase / UDP-sugar diphosphatase: ushA.
* Thymidine => dTMP. ATP + Thymidine <=> ADP + dTMP (R01567, EC 2.7.1.21). Catalysed by thymidine kinase: tdk.
* dTMP => Thymine. dTMP + H2O <=> Thymine + 2-Deoxy-D-ribose 1-phosphate (R12956, EC 3.2.2.10). Catalysed by pyrimidine/purine-5'-nucleotide nucleosidase: ygdH.
* Thymidine <=> Thymine. Thymidine + Orthophosphate <=> Thymine + 2-Deoxy-D-ribose 1-phosphate (R01570, EC 2.4.2.2, 2.4.2.4). Catalysed by thymidine phosphorylase: deoA (STMUK_4555); purine/pyrimidine-nucleoside phosphorylase: yaiE.
* dTTP => dTMP. dTTP + H2O <=> dTMP + Diphosphate (R11323, EC 3.6.1.9, 3.6.1.-). Catalysed by nucleoside triphosphate diphosphatase: mazG (STMUK_2943); nucleoside triphosphate pyrophosphatase: maf (STMUK_3357).
* Inosine <=> IMP. ATP + Inosine <=> ADP + IMP (R01131, EC 2.7.1.73). Catalysed by inosine kinase: gsk (STMUK_0498).
* Adenosine <=> Adenine. Adenosine + Orthophosphate <=> Adenine + alpha-D-Ribose 1-phosphate (R01561, EC 2.4.2.1). Catalysed by purine-nucleoside phosphorylase: STMUK_2454; purine-nucleoside phosphorylase: deoD; purine-nucleoside/S-methyl-5'-thioadenosine phosphorylase / adenosine deaminase: yfiH; purine/pyrimidine-nucleoside phosphorylase: yaiE.
* Xanthine => Xanthosine 5'-phosphate. Xanthosine 5'-phosphate + Diphosphate <=> Xanthine + 5-Phospho-alpha-D-ribose 1-diphosphate (R02142, EC 2.4.2.22, 2.4.2.8). Catalysed by hypoxanthine phosphoribosyltransferase: hpt; xanthine phosphoribosyltransferase: gpt.
* Xanthosine 5'-phosphate => Xanthosine. Xanthosine 5'-phosphate + H2O <=> Xanthosine + Orthophosphate (R02719, EC 3.1.3.5). Catalysed by 5'-nucleotidase: nagD; 5'/3'-nucleotidase: surE; 5'-nucleotidase / UDP-sugar diphosphatase: ushA.
* Xanthosine <=> Xanthine. Xanthosine + Orthophosphate <=> Xanthine + alpha-D-Ribose 1-phosphate (R02297, EC 2.4.2.1). Catalysed by purine-nucleoside phosphorylase: STMUK_2454; purine-nucleoside phosphorylase: deoD; purine/pyrimidine-nucleoside phosphorylase: yaiE.
* ATP => AMP. ATP + H2O <=> AMP + Diphosphate (R00087, EC 3.6.1.9). Catalysed by nucleoside triphosphate diphosphatase: mazG.
* ATP => dATP. ATP + Formate <=> dATP + CO2 + H2O (R11634, EC 1.1.98.6). Catalysed by ribonucleoside-triphosphate reductase (formate): nrdD (STMUK_4437).
* GTP => GMP. GTP + H2O <=> GMP + Diphosphate (R00426, EC 3.6.1.9). Catalysed by nucleoside triphosphate diphosphatase: mazG.
* GTP => dGTP. GTP + Formate <=> dGTP + CO2 + H2O (R11633, EC 1.1.98.6). Catalysed by ribonucleoside-triphosphate reductase (formate): nrdD.
* UTP => UMP. UTP + H2O <=> UMP + Diphosphate (R00662, EC 3.6.1.9, 3.6.1.-). Catalysed by nucleoside triphosphate diphosphatase: mazG; nucleoside triphosphate pyrophosphatase: maf; UTP pyrophosphatase: ygjP (STMUK_3210).
* UTP => dUTP. UTP + Formate <=> dUTP + CO2 + H2O (R11635, EC 1.1.98.6). Catalysed by ribonucleoside-triphosphate reductase (formate): nrdD.
* CTP => CMP. CTP + H2O <=> CMP + Diphosphate (R00515, EC 3.6.1.65, 3.6.1.9, 3.6.1.-). Catalysed by nucleoside triphosphate diphosphatase: mazG; nucleoside triphosphate pyrophosphatase: maf; (d)CTP diphosphatase: STMUK_1268.
* CTP => dCTP. CTP + Formate <=> dCTP + CO2 + H2O (R11636, EC 1.1.98.6). Catalysed by ribonucleoside-triphosphate reductase (formate): nrdD.
* Guanosine <=> GMP. ATP + Guanosine <=> ADP + GMP (R01228, EC 2.7.1.73). Catalysed by inosine kinase: gsk.
* XTP => Xanthosine 5'-phosphate. XTP + H2O <=> Xanthosine 5'-phosphate + Diphosphate (R02720, EC 3.6.1.66). Catalysed by XTP/dITP diphosphohydrolase: yggV (STMUK_3091).
* dIDP <=> dITP. ATP + dIDP <=> ADP + dITP (R03530, EC 2.7.4.6). Catalysed by nucleoside-diphosphate kinase: ndk.
* dITP => 2'-Deoxyinosine 5'-phosphate. dITP + H2O <=> 2'-Deoxyinosine 5'-phosphate + Diphosphate (R03531, EC 3.6.1.66). Catalysed by XTP/dITP diphosphohydrolase: yggV.
* 2'-Deoxyinosine 5'-phosphate => Deoxyinosine. 2'-Deoxyinosine 5'-phosphate + H2O <=> Deoxyinosine + Orthophosphate (R12958, EC 3.1.3.5, 3.1.3.89). Catalysed by 5'-nucleotidase: nagD; 5'/3'-nucleotidase: surE; 5'-nucleotidase: STMUK_2023; 5'-deoxynucleotidase: STMUK_2362; 5'-nucleotidase / UDP-sugar diphosphatase: ushA.
* Deoxyinosine <=> Hypoxanthine. Deoxyinosine + Orthophosphate <=> Hypoxanthine + 2-Deoxy-D-ribose 1-phosphate (R02748, EC 2.4.2.1). Catalysed by purine-nucleoside phosphorylase: STMUK_2454; purine-nucleoside phosphorylase: deoD.
* XTP => XDP. XTP + H2O <=> XDP + Orthophosphate (R12589, EC 3.6.1.73). Catalysed by inosine/xanthosine triphosphatase: yjjX (STMUK_4571).
* ITP => IDP. ITP + H2O <=> IDP + Orthophosphate (R00719, EC 3.6.1.73). Catalysed by inosine/xanthosine triphosphatase: yjjX.
* IDP <=> ITP. ATP + IDP <=> ADP + ITP (R00722, EC 2.7.4.6). Catalysed by nucleoside-diphosphate kinase: ndk.
* dAMP <=> dADP. ATP + dAMP <=> ADP + dADP (R01547, EC 2.7.4.3). Catalysed by adenylate kinase: adk.
* dAMP => Deoxyadenosine. dAMP + H2O <=> Deoxyadenosine + Orthophosphate (R02088, EC 3.1.3.5, 3.1.3.89). Catalysed by 5'-nucleotidase: nagD; 5'/3'-nucleotidase: surE; 5'-nucleotidase: STMUK_2023; 5'-deoxynucleotidase: STMUK_2362; 5'-nucleotidase / UDP-sugar diphosphatase: ushA.
* Deoxyadenosine => Deoxyinosine. Deoxyadenosine + H2O <=> Deoxyinosine + Ammonia (R02556, EC 3.5.4.4). Catalysed by adenosine deaminase: add.
* Deoxyadenosine <=> Adenine. Deoxyadenosine + Orthophosphate <=> Adenine + 2-Deoxy-D-ribose 1-phosphate (R02557, EC 2.4.2.1). Catalysed by purine-nucleoside phosphorylase: STMUK_2454; purine-nucleoside phosphorylase: deoD.

[Modules complete in this genome]
* Adenine ribonucleotide biosynthesis, IMP => ADP,ATP (M00049)
* Guanine ribonucleotide biosynthesis, IMP => GDP,GTP (M00050)
* Pyrimidine ribonucleotide biosynthesis, UMP => UDP/UTP,CDP/CTP (M00052)
* Deoxyribonucleotide biosynthesis, ADP/GDP/CDP/UDP => dATP/dGTP/dCTP/dUTP (M00053)
* Pyrimidine deoxyribonucleotide biosynthesis, UDP => dTTP (M00938)
